KBase model GCF_000203855.3: Fatty acid biosynthesis
Organism: Lactiplantibacillus plantarum WCFS1
28 reactions and 13 genes.
The model file names no subsystems; reactions are grouped by the subsystem or pathway that their identifiers have in BiGG, VMH, KEGG or MetaCyc, so a group may be only a fragment of its pathway.

1. biotin-carboxyl-carrier-protein:carbon-dioxide ligase (ADP-forming) (rxn06672_c0), EC 6.3.4.14
   ATP + H2CO3 + Holo-[carboxylase] ⇌ ADP + Phosphate + H+ + Carboxybiotin-carboxyl-carrier protein  (cytosol)
   Genes: lp_1676 and lp_0362 and lp_0590 and lp_0589 and lp_1678

2. Dodecanoyl-[acyl-carrier protein]:malonyl-CoA C-acyltransferase(decarboxylating, oxoacyl- and enoyl-reducing) (rxn05324_c0), EC 1.3.1.9, 2.3.1.86
   NADH + 2 H+ + (2E)-Dodecenoyl-[acp] → NAD + Dodecanoyl-ACP  (cytosol)
   Genes: lp_1681

3. dodecanoyl-[acyl-carrier-protein]:malonyl-[acyl-carrier-protein] C-acyltransferase (decarboxylating) (rxn05345_c0), EC 2.3.1.179, 2.3.1.180, 2.3.1.41
   Dodecanoyl-ACP + Malonyl-acyl-carrierprotein- → CO2 + 3-oxotetradecanoyl-acp + ACP  (cytosol)
   Genes: lp_0588 and lp_1671 and lp_1675

4. (3R)-3-Hydroxytetradecanoyl-[acyl-carrier-protein]:NADP+ oxidoreductase (rxn05342_c0), EC 1.1.1.100, 2.3.1.85, 2.3.1.86
   NADP + HMA ⇌ NADPH + 3-oxotetradecanoyl-acp  (cytosol)
   Genes: lp_1674 and lp_2764

5. [Acyl-carrier-protein] acetyltransferase (rxn05458_c0)
   CoA + H+ + hexadecanoyl-acp ⇌ Palmitoyl-CoA + ACP  (cytosol)
   Genes: lp_1673

6. Malonyl-CoA:[acyl-carrier-protein] S-malonyltransferase (rxn05465_c0), EC 2.3.1.39, 2.3.1.85, 2.3.1.86
   H+ + Malonyl-CoA + ACP ⇌ CoA + Malonyl-acyl-carrierprotein-  (cytosol)
   Genes: lp_1673

7. butyryl-[acyl-carrier protein]:malonyl-[acyl-carrier-protein] C-acyltransferase (decarboxylating) (rxn05346_c0), EC 2.3.1.179, 2.3.1.180, 2.3.1.41
   Butyryl-ACP + Malonyl-acyl-carrierprotein- → CO2 + 3-Oxohexanoyl-[acp] + ACP  (cytosol)
   Genes: lp_0588 and lp_1675 and lp_1671

8. (3R)-3-Hydroxyhexanoyl-[acyl-carrier-protein]:NADP+ oxidoreductase (rxn05337_c0), EC 1.1.1.100, 2.3.1.85, 2.3.1.86
   NADP + D-3-Hydroxyhexanoyl-[acp] ⇌ NADPH + 3-Oxohexanoyl-[acp]  (cytosol)
   Genes: lp_1674 and lp_2764

9. acetyl-CoA:[acyl-carrier-protein] S-acetyltransferase (rxn05349_c0), EC 2.3.1.179, 2.3.1.180, 2.3.1.38
   Acetyl-CoA + ACP ⇌ CoA + Acetyl-ACP  (cytosol)
   Genes: lp_0588 and lp_1675 and lp_1671

10. Acyl-[acyl-carrier-protein]:malonyl-[acyl-carrier-protein] C-acyltransferase (decarboxylating) (rxn05347_c0), EC 2.3.1.179, 2.3.1.180, 2.3.1.41
   Malonyl-acyl-carrierprotein- + Acetyl-ACP → CO2 + Acetoacetyl-ACP + ACP  (cytosol)
   Genes: lp_0588 and lp_1671 and lp_1675

11. (3R)-3-Hydroxybutanoyl-[acyl-carrier protein]:NADP+ oxidoreductase (rxn05339_c0), EC 1.1.1.100, 2.3.1.85, 2.3.1.86
   NADP + (R)-3-Hydroxybutanoyl-[acyl-carrier protein] ⇌ NADPH + Acetoacetyl-ACP  (cytosol)
   Genes: lp_1674 and lp_2764

12. hexanoyl-[acyl-carrier protein]:malonyl-[acyl-carrier-protein] C-acyltransferase (decarboxylating) (rxn05350_c0), EC 2.3.1.179, 2.3.1.180, 2.3.1.41
   H+ + Hexanoyl-ACP + Malonyl-acyl-carrierprotein- → CO2 + 3-oxooctanoyl-acp + ACP  (cytosol)
   Genes: lp_0588 and lp_1675 and lp_1671

13. (3R)-3-Hydroxyoctanoyl-[acyl-carrier-protein]:NADP+ oxidoreductase (rxn05341_c0), EC 1.1.1.100, 2.3.1.85, 2.3.1.86
   NADP + (R)-3-Hydroxyoctanoyl-[acyl-carrier protein] ⇌ NADPH + H+ + 3-oxooctanoyl-acp  (cytosol)
   Genes: lp_1674 and lp_2764

14. Decanoyl-[acyl-carrier protein]:malonyl-[acyl-carrier-protein] C-acyltransferase (decarboxylating) (rxn05348_c0), EC 2.3.1.179, 2.3.1.180, 2.3.1.41
   Decanoyl-ACP + Malonyl-acyl-carrierprotein- → CO2 + 3-oxododecanoyl-acp + ACP  (cytosol)
   Genes: lp_0588 and lp_1675 and lp_1671

15. (3R)-3-Hydroxydodecanoyl-[acyl-carrier-protein]:NADP+ oxidoreductase (rxn05340_c0), EC 1.1.1.100, 2.3.1.85, 2.3.1.86
   NADP + D-3-Hydroxydodecanoyl-[acp] ⇌ NADPH + 3-oxododecanoyl-acp  (cytosol)
   Genes: lp_1674 and lp_2764

16. Tetradecanoyl-[acyl-carrier protein]:malonyl-[acyl-carrier-protein] C-acyltransferase (decarboxylating) (rxn05344_c0), EC 2.3.1.179, 2.3.1.180, 2.3.1.41
   Myristoyl-ACP + Malonyl-acyl-carrierprotein- → CO2 + 3-oxohexadecanoyl-acp + ACP  (cytosol)
   Genes: lp_0588 and lp_1675 and lp_1671

17. (3R)-3-Hydroxypalmitoyl-[acyl-carrier-protein]:NADP+ oxidoreductase (rxn05336_c0), EC 1.1.1.100, 2.3.1.85, 2.3.1.86
   NADP + R-3-hydroxypalmitoyl-acyl-carrierprotein- ⇌ NADPH + 3-oxohexadecanoyl-acp  (cytosol)
   Genes: lp_1674 and lp_2764

18. Octanoyl-[acyl-carrier protein]:malonyl-[acyl-carrier-protein] C-acyltransferase (decarboxylating) (rxn05343_c0), EC 2.3.1.179, 2.3.1.180, 2.3.1.41
   Octanoyl-ACP + Malonyl-acyl-carrierprotein- → CO2 + 3-oxodecanoyl-acp + ACP  (cytosol)
   Genes: lp_0588 and lp_1675 and lp_1671

19. (3R)-3-Hydroxydecanoyl-[acyl-carrier-protein]:NADP+ oxidoreductase (rxn05338_c0), EC 1.1.1.100, 2.3.1.85, 2.3.1.86
   NADP + (R)-3-Hydroxydecanoyl-[acyl-carrier protein] ⇌ NADPH + H+ + 3-oxodecanoyl-acp  (cytosol)
   Genes: lp_1674 and lp_2764

20. Decanoyl-[acyl-carrier protein]:malonyl-CoA C-acyltransferase(decarboxylating, oxoacyl- and enoyl-reducing) (rxn05327_c0), EC 1.3.1.9, 2.3.1.86
   NADH + 2 H+ + (2E)-Decenoyl-[acp] → NAD + Decanoyl-ACP  (cytosol)
   Genes: lp_1681

21. Butyryl-[acyl-carrier protein]:malonyl-CoA C-acyltransferase(decarboxylating, oxoacyl- and enoyl-reducing) (rxn05322_c0), EC 1.3.1.9, 2.3.1.86
   NADH + 2 H+ + But-2-enoyl-[acyl-carrier protein] → NAD + Butyryl-ACP  (cytosol)
   Genes: lp_1681

22. rxn07579 (rxn07579_c0), EC 1.3.1.-, 1.3.1.9
   NADH + H+ + (2E)-Octadecenoyl-[acp] ⇌ NAD + Stearoyl-[acyl-carrier protein]  (cytosol)
   Genes: lp_1681

23. fatty-acid--CoA ligase (hexadecenoate), peroxisomal (rxn09450_c0)
   ATP + CoA + hexadecenoate → PPi + AMP + Hexadecenoyl-CoA  (cytosol)
   Genes: lp_0578

24. Octanoyl-[acyl-carrier protein]:malonyl-CoA C-acyltransferase(decarboxylating, oxoacyl- and enoyl-reducing) (rxn05325_c0), EC 1.3.1.9, 2.3.1.86
   NADH + H+ + (2E)-Octenoyl-[acp] → NAD + Octanoyl-ACP  (cytosol)
   Genes: lp_1681

25. Palmitate:CoA ligase (AMP-forming) (rxn00947_c0), EC 6.2.1.3
   ATP + CoA + Palmitate → PPi + AMP + H+ + Palmitoyl-CoA  (cytosol)
   Genes: lp_0578

26. Hexadecanoyl-[acyl-carrier protein]:malonyl-CoA C-acyltransferase(decarboxylating, oxoacyl- and enoyl-reducing) (rxn05328_c0), EC 1.3.1.9, 2.3.1.86
   NADH + H+ + (2E)-Hexadecenoyl-[acp] → NAD + hexadecanoyl-acp  (cytosol)
   Genes: lp_1681

27. Tetradecanoyl-[acyl-carrier protein]:malonyl-CoA C-acyltransferase(decarboxylating, oxoacyl- and enoyl-reducing) (rxn05323_c0), EC 1.3.1.9, 2.3.1.86
   NADH + 2 H+ + (2E)-Tetradecenoyl-[acp] → NAD + Myristoyl-ACP  (cytosol)
   Genes: lp_1681

28. Hexanoyl-[acyl-carrier protein]:malonyl-CoA C-acyltransferase(decarboxylating, oxoacyl- and enoyl-reducing) (rxn05326_c0), EC 1.3.1.9, 2.3.1.86
   NADH + H+ + (2E)-Hexenoyl-[acp] → NAD + Hexanoyl-ACP  (cytosol)
   Genes: lp_1681